Pathway: Butanoate metabolism - Burkholderia cenocepacia J2315
KEGG pathway bcj00650
Organism: Burkholderia cenocepacia J2315 (Prokaryotes > Bacteria > Betaproteobacteria > Burkholderia)
The steps and any description are KEGG's general ones. This genome's genes are matched to them by orthology.
Class: Metabolism > Carbohydrate metabolism

## Ketone body biosynthesis, acetyl-CoA => acetoacetate/3-hydroxybutyrate/acetone (module M00088, partly present)
(1) Acetyl-CoA <=> Acetoacetyl-CoA. 2 Acetyl-CoA <=> CoA + Acetoacetyl-CoA (R00238, EC 2.3.1.9). Catalysed by acetyl-CoA C-acetyltransferase: phaA (BCAL0832), phbA (BCAL1862), bktB (BCAS0608), BCAS0737.
(2) Acetoacetyl-CoA + Acetyl-CoA => (S)-3-Hydroxy-3-methylglutaryl-CoA. Reaction R01978. No gene is listed for this step.
(3) (S)-3-Hydroxy-3-methylglutaryl-CoA => Acetoacetate + Acetyl-CoA. (S)-3-Hydroxy-3-methylglutaryl-CoA <=> Acetyl-CoA + Acetoacetate (R01360, EC 4.1.3.4). Catalysed by hydroxymethylglutaryl-CoA lyase: BCAL0631, BCAL1750, BCAM2661.
(4) Acetoacetate <=> (R)-3-Hydroxybutanoate. (R)-3-Hydroxybutanoate + NAD+ <=> Acetoacetate + NADH + H+ (R01361, EC 1.1.1.30). Catalysed by 3-hydroxybutyrate dehydrogenase: BCAL2304, BCAM0022.
(5) From the product of step 3: Acetoacetate => Acetone. Acetoacetate <=> Acetone + CO2 (R01366, EC 4.1.1.4). Catalysed by acetoacetate decarboxylase: adc (BCAM0023).

## GABA (gamma-Aminobutyrate) shunt (module M00027, partly present)
(1) L-Glutamate => 4-Aminobutanoate. Reaction R00261. No gene is listed for this step.
(2) 4-Aminobutanoate <=> Succinate semialdehyde. 4-Aminobutanoate + 2-Oxoglutarate <=> Succinate semialdehyde + L-Glutamate (R01648, EC 2.6.1.19). Catalysed by 4-aminobutyrate aminotransferase: BCAM2561.
(3) Succinate semialdehyde => Succinate. Succinate semialdehyde + NAD+ + H2O <=> Succinate + NADH + H+ (R00713, EC 1.2.1.16, 1.2.1.24). Catalysed by succinate-semialdehyde dehydrogenase / glutarate-semialdehyde dehydrogenase: BCAM1542, gabD (BCAM2562), gabD (BCAS0381); succinate-semialdehyde dehydrogenase: BCAL1183. Alternatively: Succinate semialdehyde + NADP+ + H2O <=> Succinate + NADPH + H+ (R00714, EC 1.2.1.16, 1.2.1.79). Catalysed by succinate-semialdehyde dehydrogenase / glutarate-semialdehyde dehydrogenase: BCAM1542, gabD; succinate-semialdehyde dehydrogenase: BCAL1183.

## Further reactions
Acetoacetate <=> Acetoacetyl-CoA. Succinyl-CoA + Acetoacetate <=> Succinate + Acetoacetyl-CoA (R00410, EC 2.8.3.5). Catalysed by 3-oxoacid CoA-transferase subunit A: scoA (BCAL1472); 3-oxoacid CoA-transferase subunit B: scoB (BCAL1473).
Propan-2-ol <=> Acetone. Propan-2-ol + NAD+ <=> Acetone + NADH + H+ (R10703, EC 1.1.1.-). Catalysed by alcohol dehydrogenase: BCAM0299.
Succinate <=> Fumarate. Quinone + Succinate <=> Hydroquinone + Fumarate (R02164, EC 1.3.5.1). Catalysed by succinate dehydrogenase flavoprotein subunit: sdhA (BCAM0969); succinate dehydrogenase iron-sulfur subunit: sdhB (BCAM0970); succinate dehydrogenase cytochrome b subunit: BCAM0967; succinate dehydrogenase membrane anchor subunit: BCAM0968.
(R)-Malate <=> Pyruvate. (R)-Malate + NAD+ <=> Pyruvate + CO2 + NADH + H+ (R00215, EC 1.1.1.83). Catalysed by tartrate dehydrogenase/decarboxylase / D-malate dehydrogenase: BCAM0016, BCAM0743, BCAS0278.
Pyruvate => (S)-2-Acetolactate. (S)-2-Acetolactate + CO2 <=> 2 Pyruvate (R00226, EC 2.2.1.6). Catalysed by acetolactate synthase I/II/III large subunit: ilvG (BCAL0068), ilvI (BCAL2359), BCAM0817, BCAM1846; acetolactate synthase I/III small subunit: ilvH (BCAL2358).
(R)-Acetoin <=> (R,R)-Butane-2,3-diol. (R,R)-Butane-2,3-diol + NAD+ <=> (R)-Acetoin + NADH + H+ (R02946, EC 1.1.1.4). Catalysed by (R,R)-butanediol dehydrogenase / meso-butanediol dehydrogenase / diacetyl reductase: BCAM0035, adh (BCAM1704); meso-butanediol dehydrogenase / (S,S)-butanediol dehydrogenase / diacetyl reductase: budC (BCAL1912).
Diacetyl => (R)-Acetoin. (R)-Acetoin + NAD+ <=> Diacetyl + NADH + H+ (R02855, EC 1.1.1.303). Catalysed by (R,R)-butanediol dehydrogenase / meso-butanediol dehydrogenase / diacetyl reductase: BCAM0035, adh; meso-butanediol dehydrogenase / (S,S)-butanediol dehydrogenase / diacetyl reductase: budC.
Diacetyl => (S)-Acetoin. Diacetyl + NADH + H+ <=> (S)-Acetoin + NAD+ (R09078, EC 1.1.1.304). Catalysed by meso-butanediol dehydrogenase / (S,S)-butanediol dehydrogenase / diacetyl reductase: budC.
(S)-Acetoin <=> (S,S)-Butane-2,3-diol. (S,S)-Butane-2,3-diol + NAD+ <=> (S)-Acetoin + NADH + H+ (R03707, EC 1.1.1.76). Catalysed by meso-butanediol dehydrogenase / (S,S)-butanediol dehydrogenase / diacetyl reductase: budC.
Butanal => Butanoyl-CoA. Butanal + CoA + NAD+ <=> Butanoyl-CoA + NADH + H+ (R01172, EC 1.2.1.10, 1.2.1.87). Catalysed by acetaldehyde dehydrogenase: BCAM2122; acetaldehyde/propanal dehydrogenase: mhpF (BCAM1614).
Crotonoyl-CoA => Butanoyl-CoA. Butanoyl-CoA + NAD+ <=> Crotonoyl-CoA + NADH + H+ (R01171, EC 1.3.1.44). Catalysed by enoyl-[acyl-carrier protein] reductase / trans-2-enoyl-CoA reductase (NAD+): BCAM2650.
Crotonoyl-CoA <=> (S)-3-Hydroxybutanoyl-CoA. (S)-3-Hydroxybutanoyl-CoA <=> Crotonoyl-CoA + H2O (R03026, EC 4.2.1.17). Catalysed by enoyl-CoA hydratase: paaF (BCAL0409).
(S)-3-Hydroxybutanoyl-CoA <=> Acetoacetyl-CoA. (S)-3-Hydroxybutanoyl-CoA + NAD+ <=> Acetoacetyl-CoA + NADH + H+ (R01975, EC 1.1.1.35). Catalysed by 3-hydroxyacyl-CoA dehydrogenase: BCAL0716, BCAL0885, BCAL1979.
(S)-3-Hydroxybutanoyl-CoA <=> Acetoacetyl-CoA. (S)-3-Hydroxybutanoyl-CoA + NADP+ <=> Acetoacetyl-CoA + NADPH + H+ (R01976, EC 1.1.1.157). Catalysed by 3-hydroxybutyryl-CoA dehydrogenase: BCAM0656, paaH (BCAM1712), hbD (BCAS0607).
(R)-3-Hydroxybutanoyl-CoA <=> Acetoacetyl-CoA. (R)-3-Hydroxybutanoyl-CoA + NADP+ <=> Acetoacetyl-CoA + NADPH + H+ (R01977, EC 1.1.1.36). Catalysed by acetoacetyl-CoA reductase: phbB (BCAL0833), phbB (BCAL1861), phbB (BCAM0296).
(R)-3-Hydroxybutanoyl-CoA <=> Poly-beta-hydroxybutyrate. n (R)-3-Hydroxybutanoyl-CoA <=> Poly-beta-hydroxybutyrate + n CoA (R04254, EC 2.3.1.304). Catalysed by poly[(R)-3-hydroxyalkanoate] polymerase subunit PhaC: phbC (BCAL1863), BCAM0297.
Poly-beta-hydroxybutyrate <=> (R)-3-((R)-3-Hydroxybutanoyloxy)butanoate. Poly-beta-hydroxybutyrate + H2O <=> Poly[(R)-3-hydroxybutanoate]x + (R)-3-((R)-3-Hydroxybutanoyloxy)butanoate (R05118, EC 3.1.1.75). Catalysed by poly(3-hydroxybutyrate) depolymerase: BCAL2420, BCAM0774.
(R)-3-((R)-3-Hydroxybutanoyloxy)butanoate <=> (R)-3-Hydroxybutanoate. (R)-3-((R)-3-Hydroxybutanoyloxy)butanoate + H2O <=> 2 (R)-3-Hydroxybutanoate (R00048, EC 3.1.1.22). Catalysed by hydroxybutyrate-dimer hydrolase: BCAL3165.
Maleic acid <=> Fumarate (R01087, EC 5.2.1.1). Catalysed by maleate isomerase: BCAL1155, BCAM1144, BCAM2273.
Succinyl-CoA <=> Succinate. Succinyl-CoA + Acetate <=> Acetyl-CoA + Succinate (R10343, EC 2.8.3.18). Catalysed by succinyl-CoA:acetate CoA-transferase: BCAM1250.
meso-2,3-Butanediol <=> (S)-Acetoin. meso-2,3-Butanediol + NAD+ <=> (S)-Acetoin + NADH + H+ (R10504, EC 1.1.1.-). Catalysed by (R,R)-butanediol dehydrogenase / meso-butanediol dehydrogenase / diacetyl reductase: BCAM0035, adh.
meso-2,3-Butanediol <=> (R)-Acetoin. meso-2,3-Butanediol + NAD+ <=> (R)-Acetoin + NADH + H+ (R10505, EC 1.1.1.-). Catalysed by meso-butanediol dehydrogenase / (S,S)-butanediol dehydrogenase / diacetyl reductase: budC.

## Compounds on the reference map, across all species
Pyruvate; Acetyl-CoA; L-Glutamate; 2-Oxoglutarate; Succinate; Succinyl-CoA; Fumarate; Methanol; Butanoyl-CoA; Acetoacetate; Acetone; Succinate semialdehyde; Butanoic acid; Acetoacetyl-CoA; 4-Aminobutanoate; (S)-3-Hydroxy-3-methylglutaryl-CoA; (R)-Malate; Diacetyl; (R)-Acetoin; Crotonoyl-CoA; 4-Hydroxybutanoic acid; (R)-3-Hydroxybutanoate; (S)-3-Hydroxybutanoyl-CoA; Maleic acid; Butanal; (S)-Acetoin; Propan-2-ol; Vinylacetyl-CoA; Glutaconyl-1-CoA; Butanoylphosphate; 2-Hydroxyglutarate; (R,R)-Butane-2,3-diol; (S,S)-Butane-2,3-diol; 2-Hydroxyglutaryl-CoA; (R)-3-Hydroxybutanoyl-CoA; (R)-3-((R)-3-Hydroxybutanoyloxy)butanoate; (S)-2-Acetolactate; 1-Butanol; Poly-beta-hydroxybutyrate; 3-Butynoate; 3-Butyn-1-al; 3-Butyn-1-ol; 4-Hydroxybutyryl-CoA; Methyl acetate; meso-2,3-Butanediol; Propane; Butane

## Related pathways
Glycolysis / Gluconeogenesis; Citrate cycle (TCA cycle); Alanine, aspartate and glutamate metabolism; Arginine and proline metabolism; Pyruvate metabolism; Vitamin B6 metabolism
